Nicotinate and nicotinamide metabolism in an organism or community that the file does not name
Subsystem of Flavobacterium_sp_S21_bc17_testmultiplegenomes (TheMEMOLab/SalmonMicrobialGenomeAtlas_SMGA), a genome-scale metabolic model of an organism or community that the file does not name. It holds 10 reactions and 11 genes.
The model file names no subsystems; reactions are grouped by the subsystem or pathway that their identifiers have in BiGG, VMH, KEGG or MetaCyc, so a group may be only a fragment of its pathway.

- ATP + NAD+ ⇌ H+ + ADP + NADP+ in the cytosol. ATP NAD plus 2 phosphotransferase (EC 2.7.1.23), encoded by Flavobacterium_sp._S21_bc17__testmultiplegenomes.RAST.CDS.3238.
- ATP + NMN → Diphosphate + NAD+ in the cytosol. ATP nicotinamide nucleotide adenylyltransferase (EC 2.7.7.1, 2.7.7.18), encoded by Flavobacterium_sp._S21_bc17__testmultiplegenomes.RAST.CDS.3576.
- H2O + NMN ⇌ Ammonium + Nicotinate D-ribonucleotide in the cytosol. Nicotinamide D ribonucleotide amidohydrolase (EC 3.5.1.42), encoded by Flavobacterium_sp._S21_bc17__testmultiplegenomes.RAST.CDS.2762.
- ATP + Nicotinate D-ribonucleotide ⇌ Diphosphate + Deamino-NAD+ in the cytosol. ATP nicotinamide nucleotide adenylyltransferase (EC 2.7.7.1, 2.7.7.18), encoded by Flavobacterium_sp._S21_bc17__testmultiplegenomes.RAST.CDS.3576.
- ATP + Ammonium + Deamino-NAD+ → 2 H+ + Diphosphate + AMP + NAD+ in the cytosol. deamido NAD plus ammonia ligase AMP forming (EC 6.3.1.5, 6.3.5.1), encoded by Flavobacterium_sp._S21_bc17__testmultiplegenomes.RAST.CDS.3133.
- H2O + Nicotinate D-ribonucleotide → Phosphate + Nicotinate D-ribonucleoside in the cytosol. Nicotinate D ribonucleotide phosphohydrolase (EC 3.1.3.5), encoded by Flavobacterium_sp._S21_bc17__testmultiplegenomes.RAST.CDS.221 or (Flavobacterium_sp._S21_bc17__testmultiplegenomes.RAST.CDS.2458 or Flavobacterium_sp._S21_bc17__testmultiplegenomes.RAST.CDS.2457) or Flavobacterium_sp._S21_bc17__testmultiplegenomes.RAST.CDS.2830.
- Phosphate + Nicotinate D-ribonucleoside ⇌ H+ + Alpha-D-Ribose 1-phosphate + Nicotinate in the cytosol. Nicotinate D ribonucleoside orthophosphate ribosyltransferase (EC 2.4.2.1), encoded by Flavobacterium_sp._S21_bc17__testmultiplegenomes.RAST.CDS.639 or Flavobacterium_sp._S21_bc17__testmultiplegenomes.RAST.CDS.1838.
- Phosphate + N Ribosylnicotinamide ⇌ H+ + Alpha-D-Ribose 1-phosphate + Nicotinamide in the cytosol. N Ribosylnicotinamide orthophosphate ribosyltransferase (EC 2.4.2.1), encoded by Flavobacterium_sp._S21_bc17__testmultiplegenomes.RAST.CDS.1838 or Flavobacterium_sp._S21_bc17__testmultiplegenomes.RAST.CDS.639.
- H2O + NMN → Phosphate + N Ribosylnicotinamide in the cytosol. Nicotinamide ribonucleotide phosphohydrolase (EC 3.1.3.5), encoded by (Flavobacterium_sp._S21_bc17__testmultiplegenomes.RAST.CDS.2457 or Flavobacterium_sp._S21_bc17__testmultiplegenomes.RAST.CDS.2458) or Flavobacterium_sp._S21_bc17__testmultiplegenomes.RAST.CDS.221.
- H+ + 5-Phospho-alpha-D-ribose 1-diphosphate + Quinolinate → Diphosphate + CO2 + Nicotinate D-ribonucleotide in the cytosol. Nicotinate nucleotide pyrophosphate phosphoribosyltransferase carboxylating (EC 2.4.2.19), encoded by Flavobacterium_sp._S21_bc17__testmultiplegenomes.RAST.CDS.2470.

Genes: Flavobacterium_sp._S21_bc17__testmultiplegenomes.RAST.CDS.3238, Flavobacterium_sp._S21_bc17__testmultiplegenomes.RAST.CDS.3576, Flavobacterium_sp._S21_bc17__testmultiplegenomes.RAST.CDS.3133, Flavobacterium_sp._S21_bc17__testmultiplegenomes.RAST.CDS.1838, Flavobacterium_sp._S21_bc17__testmultiplegenomes.RAST.CDS.639, Flavobacterium_sp._S21_bc17__testmultiplegenomes.RAST.CDS.2762, Flavobacterium_sp._S21_bc17__testmultiplegenomes.RAST.CDS.2457, Flavobacterium_sp._S21_bc17__testmultiplegenomes.RAST.CDS.2458, Flavobacterium_sp._S21_bc17__testmultiplegenomes.RAST.CDS.221, Flavobacterium_sp._S21_bc17__testmultiplegenomes.RAST.CDS.2830, Flavobacterium_sp._S21_bc17__testmultiplegenomes.RAST.CDS.2470